pyruvate fermentation to hexanol (engineered) in Lachnospiraceae bacterium
Subsystem of Generated by homology with MetaCyc database (JunGeng/Microbiota-D3), a genome-scale metabolic model of Lachnospiraceae bacterium. It holds 5 reactions and 5 genes.

- (S)-3-hydroxyhexanoyl-CoA -> trans-hex-2-enoyl-CoA + H2O in the system. 3-hydroxyhexanoyl-CoA dehydratase (EC 4.2.1.17), encoded by WP_009255233.1. PMID 21707101. Rhea 30549; KEGG R04749.
- CoA + 2 Oxidized-ferredoxins + pyruvate <-> acetyl-CoA + CO2 + H+ + 2 Reduced-ferredoxins in the system. pyruvate synthase;pyruvate:ferredoxin oxidoreductase;pyruvate ferredoxin oxidoreductase;pyruvate-ferredoxin oxidoreductase (EC 1.2.7.1), encoded by WP_009250725.1. Rhea 12768; KEGG R01196.
- 2 acetyl-CoA <-> acetoacetyl-CoA + CoA in the system. acetyl-CoA C-acetyltransferase;acetoacetyl-CoA thiolase;acetyl-CoA acetyltransferase;acetoacetyl-CoA beta-ketothiolase (EC 2.3.1.9), encoded by WP_009254800.1 or WP_016360081.1. Rhea 21039; KEGG R00238.
- NAD+ + (S)-3-hydroxybutanoyl-CoA <-> acetoacetyl-CoA + NADH + H+ in the system. (S)-3-hydroxybutyryl-CoA dehydrogenase;hydroxybutyryl-coA dehydrogenase;(S)-3-hydroxybutanoyl-CoA dehydrogeanse (EC 1.1.1.35), encoded by WP_009255232.1. Rhea 30802; KEGG R01975.
- (S)-3-hydroxybutanoyl-CoA <-> crotonyl-CoA + H2O in the system. crotonyl-CoA hydratase;(S)-3-hydroxybutanoyl-CoA hydratase;crotonase;(S)-3-hydroxybutanoyl-CoA hydro-lyase (crotonoyl-CoA-forming);3-hydroxybutyryl-CoA dehydratase (EC 4.2.1.150), encoded by WP_009255233.1. Rhea 26561; KEGG R03026.